Biosynthesis of secondary metabolites - Elaeis guineensis (African oil palm) (part 3 of 5)
KEGG pathway egu01110
Organism: Elaeis guineensis (African oil palm) (Eukaryotes > Plants > Monocots > Palm family)
Derived from the reference map by orthology, which does not show that the pathway is active here.

## Trehalose biosynthesis, D-glucose-1P => trehalose (module M00565, partly present)
(6) 1-alpha-D-[(1->4)-alpha-D-Glucosyl](n-1)-alpha-D-glucopyranoside <=> alpha,alpha-Trehalose. Reaction R11256. No gene is listed for this step.

## Mugineic acid biosynthesis, methionine => 3-epihydroxymugineic acid (module M00953, partly present)
(1) L-Methionine <=> S-Adenosyl-L-methionine. Reaction R00177 (105038010, 105040082, 105044935, 105057289, 105059754, 140858084), as in step 1 of module M00368.
(2) S-Adenosyl-L-methionine <=> Nicotianamine. 3 S-Adenosyl-L-methionine <=> 3 5'-Methylthioadenosine + Nicotianamine (R00075, EC 2.5.1.43). Catalysed by nicotianamine synthase: 105045032, 105057353.
(3) Nicotianamine <=> 3''-Deamino-3''-oxonicotianamine. Reaction R07277. No gene is listed for this step.
(4) 3''-Deamino-3''-oxonicotianamine <=> 2'-Deoxymugineic acid. 2'-Deoxymugineic acid + NAD+ <=> 3''-Deamino-3''-oxonicotianamine + NADH + H+ (R07141, EC 1.1.1.285). Catalysed by 3''-deamino-3''-oxonicotianamine reductase: 105040352, 105041916, 105053147, 105056368, 105056369. Alternatively: 2'-Deoxymugineic acid + NADP+ <=> 3''-Deamino-3''-oxonicotianamine + NADPH + H+ (R07142, EC 1.1.1.285). Catalysed by 3''-deamino-3''-oxonicotianamine reductase: 105040352, 105041916, 105053147, 105056368, 105056369.
(5) 2'-Deoxymugineic acid <=> Mugineic acid. Reaction R07185. No gene is listed for this step.
(6) Mugineic acid <=> 3-Epihydroxymugineic acid. Reaction R07186. No gene is listed for this step.
(7) From the product of step 4: 2'-Deoxymugineic acid <=> 3-Epihydroxy-2'-deoxymugineic acid. Reaction R07187. No gene is listed for this step.
(8) 3-Epihydroxy-2'-deoxymugineic acid <=> 3-Epihydroxymugineic acid. Reaction R12826. No gene is listed for this step.

## Phenylalanine biosynthesis, chorismate => phenylpyruvate => phenylalanine (module M00024, partly present)
(1) Chorismate <=> Prephenate. Reaction R01715 (105034692, 105046684, 105057876, 105060182), as in step 1 of module M00040.
(2) Prephenate <=> Phenylpyruvate. Prephenate <=> Phenylpyruvate + H2O + CO2 (R01373, EC 4.2.1.51, 4.2.1.91). Catalysed by arogenate/prephenate dehydratase: 105034166, 105036032, 105036609, 105038203, 105040155, 105044663, 105046827, 105051097, 105054147.
(3) Phenylpyruvate <=> L-Phenylalanine. L-Phenylalanine + 2-Oxoglutarate <=> Phenylpyruvate + L-Glutamate (R00694, EC 2.6.1.1, 2.6.1.5, 2.6.1.9). Catalysed by aspartate aminotransferase, chloroplastic: 105060235; tyrosine aminotransferase: 105040940, 105059924, 105059989; histidinol-phosphate aminotransferase: 105058717; aspartate aminotransferase, cytoplasmic: 105044252; aspartate aminotransferase, mitochondrial: 105048107; bifunctional aspartate aminotransferase and glutamate/aspartate-prephenate aminotransferase: 105033000, 105037948.

## Flavanone biosynthesis, p-coumaroyl-CoA => liquiritigenin (module M00940, partly present)
(1) p-Coumaroyl-CoA <=> Isoliquiritigenin. p-Coumaroyl-CoA + 3 Malonyl-CoA + NADPH + H+ <=> Isoliquiritigenin + 4 CoA + 3 CO2 + NADP+ + H2O (R06568, EC 2.3.1.170). Catalysed by chalcone synthase: 105034617, 105034618, 105035716, 105036364, 105036921, 105041005, 105041007, 105041539, 105044627, 105050962, 105060373, 140850860, 140856579, 140856581, 140856584, 140856585, 140859750.
(2) Isoliquiritigenin <=> Liquiritigenin (R06556, EC 5.5.1.6). Catalysed by chalcone isomerase: 105035984, 105045978, 105052295.

## Further reactions
- trans,trans-Farnesyl diphosphate <=> Presqualene diphosphate. 2 trans,trans-Farnesyl diphosphate <=> Diphosphate + Presqualene diphosphate (R00702, EC 2.5.1.21). Catalysed by farnesyl-diphosphate farnesyltransferase: 105054520.
- Presqualene diphosphate <=> Squalene. Presqualene diphosphate + NADPH + H+ <=> Diphosphate + Squalene + NADP+ (R02872, EC 2.5.1.21). Catalysed by farnesyl-diphosphate farnesyltransferase: 105054520.
- Squalene <=> (S)-2,3-Epoxysqualene. Squalene + Oxygen + [Reduced NADPH---hemoprotein reductase] <=> (S)-2,3-Epoxysqualene + [Oxidized NADPH---hemoprotein reductase] + H2O (R02874, EC 1.14.14.17). Catalysed by squalene monooxygenase: 105055883, 105061253.
- Lanosterol <=> 4,4-Dimethyl-5alpha-cholesta-8,14,24-trien-3beta-ol. Lanosterol + 3 [Reduced NADPH---hemoprotein reductase] + 3 Oxygen <=> 4,4-Dimethyl-5alpha-cholesta-8,14,24-trien-3beta-ol + Formate + 3 [Oxidized NADPH---hemoprotein reductase] + 4 H2O (R05640, EC 1.14.14.154). Catalysed by sterol 14alpha-demethylase: 105051084.
- 4,4-Dimethyl-5alpha-cholesta-8,14,24-trien-3beta-ol <=> 14-Demethyllanosterol. 14-Demethyllanosterol + NADP+ <=> 4,4-Dimethyl-5alpha-cholesta-8,14,24-trien-3beta-ol + NADPH + H+ (R05639, EC 1.3.1.70). Catalysed by Delta14-sterol reductase: 105035969.
- Zymosterol <=> Fecosterol. S-Adenosyl-L-methionine + Zymosterol <=> S-Adenosyl-L-homocysteine + Fecosterol (R04427, EC 2.1.1.41). Catalysed by sterol 24-C-methyltransferase: 105035517, 105046511, 105055167.
- Vindoline + Catharanthine <=> 3',4'-Anhydrovinblastine (R05858). Catalysed by peroxidase PRX1: 105038037, 105051975, 105051976.
- Isopentenyl phosphate <=> Isopentenyl diphosphate. ATP + Isopentenyl phosphate <=> ADP + Isopentenyl diphosphate (R10093, EC 2.7.4.26). Catalysed by isopentenyl phosphate kinase: 105057791.
- (+)-Pinoresinol <=> Lariciresinol. Lariciresinol + NADP+ <=> (+)-Pinoresinol + NADPH + H+ (R10225, EC 1.23.1.1). Catalysed by pinoresinol/lariciresinol reductase: 105040244, 105041891, 105060630.
- Lariciresinol <=> Secoisolariciresinol. Secoisolariciresinol + NADP+ <=> Lariciresinol + NADPH + H+ (R10226, EC 1.23.1.2). Catalysed by pinoresinol/lariciresinol reductase: 105040244, 105041891, 105060630.
- 4-Hydroxybenzoate + all-trans-Polyprenyl diphosphate <=> 4-Hydroxy-3-polyprenylbenzoate. all-trans-Polyprenyl diphosphate + 4-Hydroxybenzoate <=> 4-Hydroxy-3-polyprenylbenzoate + Diphosphate (R05000, EC 2.5.1.39). Catalysed by 4-hydroxybenzoate polyprenyltransferase: 105055419.
- 2-Methoxy-6-all-trans-polyprenyl-1,4-benzoquinol <=> 5-Methoxy-2-methyl-3-(all-trans-polyprenyl)benzene-1,4-diol. S-Adenosyl-L-methionine + 2-Methoxy-6-all-trans-polyprenyl-1,4-benzoquinol <=> S-Adenosyl-L-homocysteine + 5-Methoxy-2-methyl-3-(all-trans-polyprenyl)benzene-1,4-diol (R09737, EC 2.1.1.201). Catalysed by 2-methoxy-6-polyprenyl-1,4-benzoquinol methylase: 105040142.
- 3,4-Dihydroxy-L-phenylalanine <=> 4,5-seco-Dopa. 3,4-Dihydroxy-L-phenylalanine + Oxygen <=> 4,5-seco-Dopa (R08836, EC 1.13.11.-). Catalysed by 4,5-DOPA dioxygenase extradiol: 105037895, 105060762, 140859428.
- Indoleglycerol phosphate <=> Indole. Indoleglycerol phosphate <=> Indole + D-Glyceraldehyde 3-phosphate (R02340, EC 4.2.1.20). Catalysed by tryptophan synthase alpha chain: 105046562, 105055781, 105056798; tryptophan synthase beta chain: 105051745; tryptophan synthase beta chain: 105060274.
- Canthaxanthin <=> Phoenicoxanthin. Canthaxanthin + 2 Reduced ferredoxin + H+ + Oxygen <=> Phoenicoxanthin + 2 Oxidized ferredoxin + H2O (R07568, EC 1.14.15.24). Catalysed by beta-carotene 3-hydroxylase: 105043314, 105054212.
- Phoenicoxanthin <=> Astaxanthin. Phoenicoxanthin + 2 Reduced ferredoxin + H+ + Oxygen <=> Astaxanthin + 2 Oxidized ferredoxin + H2O (R07572, EC 1.14.15.24). Catalysed by beta-carotene 3-hydroxylase: 105043314, 105054212.
- L-Arogenate <=> L-Phenylalanine. L-Arogenate <=> L-Phenylalanine + H2O + CO2 (R00691, EC 4.2.1.51, 4.2.1.91). Catalysed by arogenate/prephenate dehydratase: 105034166, 105036032, 105036609, 105038203, 105040155, 105044663, 105046827, 105051097, 105054147.
- L-Glutamate + L-Cysteine => gamma-L-Glutamyl-L-cysteine. ATP + L-Glutamate + L-Cysteine <=> ADP + Orthophosphate + gamma-L-Glutamyl-L-cysteine (R00894, EC 6.3.2.2). Catalysed by glutamate---cysteine ligase: 105044585, 105057104.
- beta-Sitosterol <=> Stigmasterol. beta-Sitosterol + NADPH + H+ + Oxygen <=> Stigmasterol + NADP+ + 2 H2O (R07489, EC 1.14.19.41). Catalysed by sterol 22-desaturase: 105040643, 105048162.
- 24-Methylenecholesterol <=> 24-epi-Campesterol. 24-Methylenecholesterol + NADPH + H+ <=> 24-epi-Campesterol + NADP+ (R11096, EC 1.3.1.-). Catalysed by Delta24-sterol reductase: 105055409, 105058937.
- 24-epi-Campesterol <=> Brassicasterol. 24-epi-Campesterol + NADPH + H+ + Oxygen <=> Brassicasterol + NADP+ + 2 H2O (R11097, EC 1.14.19.41). Catalysed by sterol 22-desaturase: 105040643, 105048162.
- Campest-4-en-3-one <=> 5alpha-Campestan-3-one. Campest-4-en-3-one + NADPH + H+ <=> 5alpha-Campestan-3-one + NADP+ (R07429, EC 1.3.1.22). Catalysed by steroid 5-alpha-reductase: 105046291.
- Campestanol <=> 6-Deoxocathasterone. Campestanol + Oxygen + [Reduced NADPH---hemoprotein reductase] <=> 6-Deoxocathasterone + [Oxidized NADPH---hemoprotein reductase] + H2O (R07454, EC 1.14.14.178). Catalysed by steroid 22S-hydroxylase: 105055939, 105058149, 105060750; steroid 22S-hydroxylase: 105060809.
- 6-Deoxocathasterone <=> 6-Deoxoteasterone. 6-Deoxocathasterone + Oxygen <=> 6-Deoxoteasterone + H2O (R07448, EC 1.14.-.-). Catalysed by 3-epi-6-deoxocathasterone 23-monooxygenase: 105042258; 3-epi-6-deoxocathasterone 23-monooxygenase: 105040406, 105047955, 105059996.
- 6-Deoxoteasterone <=> 3-Dehydro-6-deoxoteasterone. 6-Deoxoteasterone + [Reduced NADPH---hemoprotein reductase] + Oxygen <=> 3-Dehydro-6-deoxoteasterone + [Oxidized NADPH---hemoprotein reductase] + 2 H2O (R12965, EC 1.14.19.79). Catalysed by 3beta,22alpha-dihydroxysteroid 3-dehydrogenase: 105046233.
- 6-Oxocampestanol <=> Cathasterone. 6-Oxocampestanol + Oxygen + NADPH <=> Cathasterone + NADP+ + H2O (R07430, EC 1.14.13.-). Catalysed by steroid 22S-hydroxylase: 105055939, 105058149, 105060750.
- Cathasterone <=> Teasterone. Cathasterone + Oxygen + Reduced acceptor <=> Teasterone + H2O + Acceptor (R07431, EC 1.14.-.-). Catalysed by 3-epi-6-deoxocathasterone 23-monooxygenase: 105042258; 3-epi-6-deoxocathasterone 23-monooxygenase: 105040406, 105047955, 105059996.
- Typhasterol <=> Castasterone. Typhasterol + NADPH + H+ + Oxygen <=> Castasterone + NADP+ + H2O (R07470, EC 1.14.-.-). Catalysed by typhasterol/6-deoxotyphasterol 2alpha-hydroxylase: 105042084, 105053081.
- trans,trans-Farnesyl diphosphate <=> ditrans,polycis-Polyprenyl diphosphate. trans,trans-Farnesyl diphosphate + n Isopentenyl diphosphate <=> ditrans,polycis-Polyprenyl diphosphate + n Diphosphate (R05556, EC 2.5.1.87). Catalysed by ditrans,polycis-polyprenyl diphosphate synthase: 105034120, 105035983, 105036103, 105036358, 105039673, 109504732.
- trans,trans-Farnesyl diphosphate <=> S-Farnesyl protein. trans,trans-Farnesyl diphosphate + Protein-cysteine <=> S-Farnesyl protein + Diphosphate (R09844, EC 2.5.1.58). Catalysed by protein farnesyltransferase subunit beta: 105047140, 105047991; protein farnesyltransferase/geranylgeranyltransferase type-1 subunit alpha: 105038116.
- S-Farnesyl protein <=> Protein C-terminal S-farnesyl-L-cysteine. S-Farnesyl protein + H2O <=> Protein C-terminal S-farnesyl-L-cysteine + Peptide (R09845, EC 3.4.24.84). Catalysed by STE24 endopeptidase: 105043320, 105054204; intramembrane prenyl-peptidase: 105033869, 105038234.
- Protein C-terminal S-farnesyl-L-cysteine <=> Protein C-terminal S-farnesyl-L-cysteine methyl ester. S-Adenosyl-L-methionine + Protein C-terminal S-farnesyl-L-cysteine <=> S-Adenosyl-L-homocysteine + Protein C-terminal S-farnesyl-L-cysteine methyl ester (R04496, EC 2.1.1.100). Catalysed by protein-S-isoprenylcysteine O-methyltransferase: 105039667, 105050387.
- Farnesylcysteine <=> 2-trans,6-trans-Farnesal. Farnesylcysteine + Oxygen + H2O <=> 2-trans,6-trans-Farnesal + L-Cysteine + Hydrogen peroxide (R09562, EC 1.8.3.5, 1.8.3.6). Catalysed by prenylcysteine oxidase / farnesylcysteine lyase: 105037230.
- Protein C-terminal S-farnesyl-L-cysteine <=> Protein C-terminal S-farnesyl-L-cysteine methyl ester. Protein C-terminal S-farnesyl-L-cysteine + Methanol <=> Protein C-terminal S-farnesyl-L-cysteine methyl ester + H2O (R09846, EC 3.1.1.-). Catalysed by prenylcysteine alpha-carboxyl methylesterase: 105047777, 105056323.
- Lanosterol <=> 4,4-Dimethyl-5alpha-cholesta-8,14,24-trien-3beta-ol. Lanosterol + 6 Reduced ferredoxin + 6 H+ + 3 Oxygen <=> 4,4-Dimethyl-5alpha-cholesta-8,14,24-trien-3beta-ol + Formate + 6 Oxidized ferredoxin + 4 H2O (R12323, EC 1.14.15.36). Catalysed by sterol 14alpha-demethylase: 105051084.
- Zymosterol <=> 5alpha-Cholest-8-en-3beta-ol. Zymosterol + NADPH + H+ <=> 5alpha-Cholest-8-en-3beta-ol + NADP+ (R07498, EC 1.3.1.72). Catalysed by Delta24-sterol reductase: 105055409, 105058937.
- Acyl-carrier protein + Malonyl-CoA <=> Malonyl-[acyl-carrier protein]. Malonyl-CoA + Acyl-carrier protein <=> CoA + Malonyl-[acyl-carrier protein] (R01626, EC 2.3.1.39). Catalysed by [acyl-carrier-protein] S-malonyltransferase: 105044732.
- Acetyl-CoA + Oxaloacetate <=> Citrate. ATP + Citrate + CoA <=> ADP + Orthophosphate + Acetyl-CoA + Oxaloacetate (R00352, EC 2.3.3.8). Catalysed by ATP citrate (pro-S)-lyase: 105039947, 105040030, 105045006, 105057335, 105059758, 140854670.
- Acetyl-CoA <=> Malonyl-CoA. ATP + Acetyl-CoA + HCO3- <=> ADP + Orthophosphate + Malonyl-CoA (R00742, EC 6.4.1.2). Catalysed by acetyl-CoA carboxylase, biotin carboxylase subunit: 105049274, 105050891; acetyl-CoA carboxylase carboxyl transferase subunit alpha: 105050555, 105054827, 105059024; acetyl-CoA carboxylase carboxyl transferase subunit beta: accD (12079399); acetyl-CoA carboxylase biotin carboxyl carrier protein: 105055979, 105058068; acetyl-CoA carboxylase / biotin carboxylase 1: 105041644.
- Acetaldehyde <=> Acetate. Acetaldehyde + NAD+ + H2O <=> Acetate + NADH + H+ (R00710, EC 1.2.1.3). Catalysed by aldehyde dehydrogenase (NAD+): 105039198, 105039648, 105043499, 105045021, 105050327, 105050328, 105051810, 105057340, 105059357; aldehyde dehydrogenase family 7 member A1: 105042090.
- Acetate <=> Acetyl-CoA. ATP + Acetate + CoA <=> AMP + Diphosphate + Acetyl-CoA (R00235, EC 6.2.1.1). Catalysed by acetyl-CoA synthetase: 105050999, 105060336; acetate/butyrate---CoA ligase: 105045056, 105057401.
- Propanoyl-CoA + Acetyl-CoA <=> 2-Methylacetoacetyl-CoA. Propanoyl-CoA + Acetyl-CoA <=> CoA + 2-Methylacetoacetyl-CoA (R00927, EC 2.3.1.16). Catalysed by acetyl-CoA acyltransferase 1: 105043155, 105053607, 105055550, 105059131.
- cis-beta-D-Glucosyl-2-hydroxycinnamate <=> cis-2-Hydroxycinnamate. cis-beta-D-Glucosyl-2-hydroxycinnamate + H2O <=> cis-2-Hydroxycinnamate + D-Glucose (R04998, EC 3.2.1.21). Catalysed by beta-glucosidase: 105055978, 105061258, 105061290, 105061291; beta-glucosidase: 105034542, 105042390, 105042391, 105042425, 105046271, 105046272, 109505671; beta-glucosidase: 105033762, 105041182, 105044226, 105044229, 105044265, 105045835, 140852479, 140856876.
- trans-Cinnamate <=> Cinnamoyl-CoA. ATP + trans-Cinnamate + CoA <=> AMP + Diphosphate + Cinnamoyl-CoA (R02255, EC 6.2.1.12). Catalysed by 4-coumarate--CoA ligase: 105038663, 105039259, 105039619, 105042958, 105044100, 105048835, 105049351, 105050370, 105053813, 109506240, 140851637, 140851749.
- Cinnamoyl-CoA <=> p-Coumaroyl-CoA. Cinnamoyl-CoA + [Reduced NADPH---hemoprotein reductase] + Oxygen <=> p-Coumaroyl-CoA + [Oxidized NADPH---hemoprotein reductase] + H2O (R08815, EC 1.14.14.91). Catalysed by trans-cinnamate 4-monooxygenase: 105044830, 105045995, 105049276, 105050451, 105052309, 105057212.
- p-Coumaroyl-CoA <=> p-Coumaroyl quinic acid. p-Coumaroyl-CoA + Quinate <=> CoA + p-Coumaroyl quinic acid (R07432, EC 2.3.1.133). Catalysed by shikimate O-hydroxycinnamoyltransferase: 105037012, 105037184, 105060153, 105060154, 140853465, 140854846, 140854847.
- p-Coumaroyl quinic acid <=> Chlorogenate. p-Coumaroyl quinic acid + [Reduced NADPH---hemoprotein reductase] + Oxygen <=> Chlorogenate + [Oxidized NADPH---hemoprotein reductase] + H2O (R04342, EC 1.14.14.96). Catalysed by 5-O-(4-coumaroyl)-D-quinate 3'-monooxygenase: 105033349, 105052441.
- Caffeoyl-CoA <=> Chlorogenate. Caffeoyl-CoA + Quinate <=> CoA + Chlorogenate (R01945, EC 2.3.1.133). Catalysed by shikimate O-hydroxycinnamoyltransferase: 105037012, 105037184, 105060153, 105060154, 140853465, 140854846, 140854847.
- Caffeoyl-CoA <=> Eriodictyol chalcone. Caffeoyl-CoA + 3 Malonyl-CoA <=> Eriodictyol chalcone + 4 CoA + 3 CO2 (R07988, EC 2.3.1.74). Catalysed by chalcone synthase: 105034617, 105034618, 105035716, 105036364, 105036921, 105041005, 105041007, 105041539, 105044627, 105050962, 105060373, 140850860, 140856579, 140856581, 140856584, 140856585, 140859750.
- Very-long-chain acyl-CoA + Malonyl-CoA <=> Very-long-chain 3-oxoacyl-CoA. Very-long-chain acyl-CoA + Malonyl-CoA <=> Very-long-chain 3-oxoacyl-CoA + CO2 + CoA (R10825, EC 2.3.1.199). Catalysed by 3-ketoacyl-CoA synthase: 105036065, 105038689, 105040213, 105041077, 105042214, 105042530, 105042699, 105044215, 105047165, 105047716, 105047720, 105047853, 105048315, 105048508, 105053416, 105055737, 105056695, 105058603, 109505060, 140852939.
- Malonyl-CoA <=> Dodecanoyl-[acyl-carrier protein]. Malonyl-CoA + Acetyl-CoA <=> Dodecanoyl-[acyl-carrier protein] (R11671). Catalysed by 3-oxoacyl-[acyl-carrier protein] reductase: 105034507, 105035074, 105035520, 105038672, 105042279, 105042280, 105051367, 105057927, 105058779, 140851662; enoyl-[acyl-carrier protein] reductase I: 105050202, 105061231; [acyl-carrier-protein] S-malonyltransferase: 105044732.
- 4-Hydroxybenzoate + all-trans-Nonaprenyl diphosphate <=> 3-Nonaprenyl-4-hydroxybenzoate. all-trans-Nonaprenyl diphosphate + 4-Hydroxybenzoate <=> Diphosphate + 3-Nonaprenyl-4-hydroxybenzoate (R07273, EC 2.5.1.39). Catalysed by 4-hydroxybenzoate polyprenyltransferase: 105055419.
- (9Z,12Z,15Z)-Octadecatrienoic acid <=> 9(S)-HPOT. (9Z,12Z,15Z)-Octadecatrienoic acid + Oxygen <=> 9(S)-HPOT (R07864, EC 1.13.11.12). Catalysed by lipoxygenase: 105038631, 105039460, 105041807, 105050486, 105051386, 105053112, 105056718, 105061262, 105061263, 140851551, 140851988, 140856490.
- 9(S)-HPOT <=> 9,10-EOT. 9(S)-HPOT <=> 9,10-EOT + H2O (R07865, EC 4.2.1.92). Catalysed by hydroperoxide dehydratase: 105036431, 105039328, 105040402, 105060026.
- 9(S)-HPOT <=> 3,6-Nonadienal + 9-Oxononanoic acid. 9(S)-HPOT <=> 9-Oxononanoic acid + 3,6-Nonadienal (R07868). Catalysed by hydroperoxide lyase: 105048539.
- (9Z,12Z,15Z)-Octadecatrienoic acid <=> 2(R)-HPOT. (9Z,12Z,15Z)-Octadecatrienoic acid + Oxygen <=> 2(R)-HPOT (R12775, EC 1.13.11.92). Catalysed by fatty acid alpha-dioxygenase: 105056278, 105056286.
- 13(S)-HPOT <=> 3-Hexenal + 12-Oxo-9(Z)-dodecenoic acid. 13(S)-HPOT <=> 12-Oxo-9(Z)-dodecenoic acid + 3-Hexenal (R07870). Catalysed by hydroperoxide lyase: 105048539.
- 3-Hexenal <=> 3-Hexenol. 3-Hexenal + NADH + H+ <=> 3-Hexenol + NAD+ (R10783, EC 1.1.1.1). Catalysed by alcohol dehydrogenase class-P: 105033106, 105034612, 105036492, 105037800, 105038502, 105038504, 105038505, 105053731.
- Mandelonitrile <=> Hydrogen cyanide. Mandelonitrile <=> Hydrogen cyanide + Benzaldehyde (R01767, EC 4.1.2.10). Catalysed by (R)-mandelonitrile lyase: 105039402.
- L-Cysteine + Hydrogen cyanide <=> 3-Cyano-L-alanine. L-Cysteine + Hydrogen cyanide <=> Hydrogen sulfide + 3-Cyano-L-alanine (R03524, EC 4.4.1.9). Catalysed by L-3-cyanoalanine synthase/ cysteine synthase: 105043037.
- 3-Cyano-L-alanine <=> L-Aspartate. 3-Cyano-L-alanine + 2 H2O <=> L-Aspartate + Ammonia (R00486, EC 3.5.5.4). Catalysed by beta-cyano-L-alanine hydratase/nitrilase: 140850803.
- L-Aspartate <=> Oxaloacetate. L-Aspartate + 2-Oxoglutarate <=> Oxaloacetate + L-Glutamate (R00355, EC 2.6.1.1). Catalysed by aspartate aminotransferase, chloroplastic: 105060235; aspartate aminotransferase, cytoplasmic: 105044252; aspartate aminotransferase, mitochondrial: 105048107.
- Oxaloacetate <=> Phosphoenolpyruvate. ATP + Oxaloacetate <=> ADP + Phosphoenolpyruvate + CO2 (R00341, EC 4.1.1.49). Catalysed by phosphoenolpyruvate carboxykinase (ATP): 105034557, 105054530.
- Pyruvate <=> Phosphoenolpyruvate. ATP + Pyruvate <=> ADP + Phosphoenolpyruvate (R00200, EC 2.7.1.40). Catalysed by pyruvate kinase: 105034683, 105038179, 105040705, 105042489, 105043843, 105044926, 105046216, 105046576, 105047533, 105048201, 105051730, 105053882, 105055472, 105055684, 105057280, 105058982, 105059219, 105060087, 140857531.
- Pyruvate <=> Acetyl-CoA. Pyruvate + CoA + NAD+ <=> Acetyl-CoA + CO2 + NADH + H+ (R00209, EC 1.2.1.104). Catalysed by pyruvate dehydrogenase E1 component subunit alpha: 105039117, 105050071, 105050691, 105059287; pyruvate dehydrogenase E1 component subunit beta: 105034723, 105034969, 105059550, 105061405; dihydrolipoyl dehydrogenase: 105039925, 105040020, 105059764; pyruvate dehydrogenase E2 component (dihydrolipoyllysine-residue acetyltransferase): 105035588, 105038468, 105046063, 105051780, 105052355, 105054728, 105059487.
- Caffeate <=> Caffeoyl-CoA. ATP + Caffeate + CoA <=> AMP + Diphosphate + Caffeoyl-CoA (R01943, EC 6.2.1.12). Catalysed by 4-coumarate--CoA ligase: 105038663, 105039259, 105039619, 105042958, 105044100, 105048835, 105049351, 105050370, 105053813, 109506240, 140851637, 140851749.
- Caffeate <=> Ferulate. S-Adenosyl-L-methionine + Caffeate <=> S-Adenosyl-L-homocysteine + Ferulate (R03366, EC 2.1.1.68). Catalysed by caffeic acid 3-O-methyltransferase / acetylserotonin O-methyltransferase / flavone 3'-O-methyltransferase: 105037617, 105042923, 105054950, 105054951, 105054994.
- Ferulate <=> Feruloyl-CoA. ATP + Ferulate + CoA <=> AMP + Diphosphate + Feruloyl-CoA (R02194, EC 6.2.1.12). Catalysed by 4-coumarate--CoA ligase: 105038663, 105039259, 105039619, 105042958, 105044100, 105048835, 105049351, 105050370, 105053813, 109506240, 140851637, 140851749.
- 5-Hydroxyferuloyl-CoA <=> 5-Hydroxyconiferaldehyde. 5-Hydroxyferuloyl-CoA + NADPH + H+ <=> 5-Hydroxyconiferaldehyde + CoA + NADP+ (R06569, EC 1.2.1.44). Catalysed by cinnamoyl-CoA reductase: 105032902, 105032903, 105034771, 105036005, 105050729, 105060184.
- 5-Hydroxyconiferaldehyde <=> 5-Hydroxyconiferyl alcohol. 5-Hydroxyconiferaldehyde + NADPH + H+ <=> 5-Hydroxyconiferyl alcohol + NADP+ (R06570, EC 1.1.1.195). Catalysed by cinnamyl-alcohol dehydrogenase: 105043276, 105044021, 105052938, 105054382, 105054383, 105061001, 140852546.
- 5-Hydroxyconiferyl alcohol <=> Sinapyl alcohol. 5-Hydroxyconiferyl alcohol + S-Adenosyl-L-methionine <=> Sinapyl alcohol + S-Adenosyl-L-homocysteine (R06577, EC 2.1.1.68). Catalysed by caffeic acid 3-O-methyltransferase / acetylserotonin O-methyltransferase / flavone 3'-O-methyltransferase: 105037617, 105042923, 105054950, 105054951, 105054994.
- Sinapyl alcohol <=> Syringyl lignin (R03919, EC 1.11.1.7). Catalysed by peroxidase: 105032523, 105032877, 105033254, 105033308, 105033318, 105034583, 105034681, 105034682, 105035917, 105036233, 105036889, 105037124, 105037730, 105039154, 105039378, 105039556, 105040157, 105040594, 105040595, 105040597, 105040598, 105042952, 105043191, 105043250, 105043251, 105043889, 105044629, 105044783, 105044786, 105044787, 105044789, 105044940, 105044941, 105044943, 105045085, 105045942, 105046888, 105047025, 105047112, 105048152, 105049037, 105049726, 105049808, 105049894, 105050289, 105051742, 105052133, 105052142, 105052151, 105052267, 105052269, 105052647, 105054323, 105054919, 105055124, 105055428, 105055531, 105056224, 105056486, 105056778, 105057181, 105057296, 105057368, 105058444, 105058658, 105059657, 105059759, 109506020, 109506113, 140852142, 140852148, 140852151, 140854025, 140854048, 140854152, 140855444, 140855732, 140856901, 140857770, 140857771, 140858086, 140858087; peroxiredoxin 6: 105044939, 105055094.
- 5-Hydroxyferuloyl-CoA <=> Sinapoyl-CoA. 5-Hydroxyferuloyl-CoA + S-Adenosyl-L-methionine <=> Sinapoyl-CoA + S-Adenosyl-L-homocysteine (R06578, EC 2.1.1.104). Catalysed by caffeoyl-CoA O-methyltransferase: 105032439, 105050332, 105051169, 105051171, 105051182, 140851598, 140852054.
- Scopoletin <=> Scopolin. UDP-glucose + Scopoletin <=> UDP + Scopolin (R03594, EC 2.4.1.128). Catalysed by scopoletin glucosyltransferase: 105032534, 105036999, 105047155, 105048184, 105048192, 105049155, 105049386, 105049395, 105050297, 105056277.
- Ferulate <=> 5-Hydroxyferulic acid. Ferulate + NADPH + H+ + Oxygen <=> 5-Hydroxyferulic acid + NADP+ + H2O (R07440, EC 1.14.13.-). Catalysed by ferulate-5-hydroxylase: 105043509, 105054060.
- 5-Hydroxyferulic acid <=> Sinapate. S-Adenosyl-L-methionine + 5-Hydroxyferulic acid <=> S-Adenosyl-L-homocysteine + Sinapate (R02379, EC 2.1.1.68). Catalysed by caffeic acid 3-O-methyltransferase / acetylserotonin O-methyltransferase / flavone 3'-O-methyltransferase: 105037617, 105042923, 105054950, 105054951, 105054994.
- Sinapate <=> Sinapoyl-CoA. ATP + Sinapate + CoA <=> AMP + Diphosphate + Sinapoyl-CoA (R02221, EC 6.2.1.12). Catalysed by 4-coumarate--CoA ligase: 105038663, 105039259, 105039619, 105042958, 105044100, 105048835, 105049351, 105050370, 105053813, 109506240, 140851637, 140851749.
- 5-Hydroxyferulic acid <=> 5-Hydroxyferuloyl-CoA. 5-Hydroxyferulic acid + CoA + ATP <=> 5-Hydroxyferuloyl-CoA + AMP + Diphosphate (R06583, EC 6.2.1.12). Catalysed by 4-coumarate--CoA ligase: 105038663, 105039259, 105039619, 105042958, 105044100, 105048835, 105049351, 105050370, 105053813, 109506240, 140851637, 140851749.
- L-Tyrosine <=> 3,4-Dihydroxy-L-phenylalanine. Oxygen + 2 L-Tyrosine <=> 2 3,4-Dihydroxy-L-phenylalanine (R00031, EC 1.10.3.1). Catalysed by polyphenol oxidase: 105036082, 105036105, 105036901, 105036904, 105045129, 105048962, 140856973.
- 3,4-Dihydroxy-L-phenylalanine <=> Dopamine. 3,4-Dihydroxy-L-phenylalanine <=> Dopamine + CO2 (R02080, EC 4.1.1.28). Catalysed by aromatic-L-amino-acid/L-tryptophan decarboxylase: 105032787, 105043195, 105049782, 105052686, 140855473, 140855474, 140855475, 140855476.
- Dopamine <=> 3,4-Dihydroxyphenylacetaldehyde. Dopamine + H2O + Oxygen <=> 3,4-Dihydroxyphenylacetaldehyde + Ammonia + Hydrogen peroxide (R04300, EC 1.4.3.21). Catalysed by primary-amine oxidase: 105034269, 105044125, 105046503, 105055420.
- L-Tyrosine <=> 3-(4-Hydroxyphenyl)pyruvate. L-Tyrosine + 2-Oxoglutarate <=> 3-(4-Hydroxyphenyl)pyruvate + L-Glutamate (R00734, EC 2.6.1.1, 2.6.1.5, 2.6.1.9). Catalysed by aspartate aminotransferase, chloroplastic: 105060235; tyrosine aminotransferase: 105040940, 105059924, 105059989; histidinol-phosphate aminotransferase: 105058717; aspartate aminotransferase, cytoplasmic: 105044252; aspartate aminotransferase, mitochondrial: 105048107; bifunctional aspartate aminotransferase and glutamate/aspartate-prephenate aminotransferase: 105033000, 105037948.
- L-Tyrosine <=> Tyramine. L-Tyrosine <=> Tyramine + CO2 (R00736, EC 4.1.1.28). Catalysed by aromatic-L-amino-acid/L-tryptophan decarboxylase: 105032787, 105043195, 105049782, 105052686, 140855473, 140855474, 140855475, 140855476.
- Caffeic aldehyde <=> Caffeoyl-CoA. Caffeic aldehyde + CoA + NADP+ <=> Caffeoyl-CoA + NADPH + H+ (R01941, EC 1.2.1.44). Catalysed by cinnamoyl-CoA reductase: 105032902, 105032903, 105034771, 105036005, 105050729, 105060184.
- Caffeic aldehyde <=> Caffeyl alcohol. Caffeic aldehyde + NADPH + H+ <=> Caffeyl alcohol + NADP+ (R06571, EC 1.1.1.195). Catalysed by cinnamyl-alcohol dehydrogenase: 105043276, 105044021, 105052938, 105054382, 105054383, 105061001, 140852546.
- Caffeyl alcohol <=> Coniferyl alcohol. Caffeyl alcohol + S-Adenosyl-L-methionine <=> Coniferyl alcohol + S-Adenosyl-L-homocysteine (R06575, EC 2.1.1.68). Catalysed by caffeic acid 3-O-methyltransferase / acetylserotonin O-methyltransferase / flavone 3'-O-methyltransferase: 105037617, 105042923, 105054950, 105054951, 105054994.
- Coniferyl alcohol <=> Guaiacyl lignin (R02596, EC 1.11.1.7). Catalysed by peroxidase: 105032523, 105032877, 105033254, 105033308, 105033318, 105034583, 105034681, 105034682, 105035917, 105036233, 105036889, 105037124, 105037730, 105039154, 105039378, 105039556, 105040157, 105040594, 105040595, 105040597, 105040598, 105042952, 105043191, 105043250, 105043251, 105043889, 105044629, 105044783, 105044786, 105044787, 105044789, 105044940, 105044941, 105044943, 105045085, 105045942, 105046888, 105047025, 105047112, 105048152, 105049037, 105049726, 105049808, 105049894, 105050289, 105051742, 105052133, 105052142, 105052151, 105052267, 105052269, 105052647, 105054323, 105054919, 105055124, 105055428, 105055531, 105056224, 105056486, 105056778, 105057181, 105057296, 105057368, 105058444, 105058658, 105059657, 105059759, 109506020, 109506113, 140852142, 140852148, 140852151, 140854025, 140854048, 140854152, 140855444, 140855732, 140856901, 140857770, 140857771, 140858086, 140858087; peroxiredoxin 6: 105044939, 105055094.
- Coniferyl alcohol <=> 5-Hydroxyconiferyl alcohol. Coniferyl alcohol + NADPH + H+ + Oxygen <=> 5-Hydroxyconiferyl alcohol + NADP+ + H2O (R06573, EC 1.14.13.-). Catalysed by ferulate-5-hydroxylase: 105043509, 105054060.
- Caffeic aldehyde <=> Coniferyl aldehyde. Caffeic aldehyde + S-Adenosyl-L-methionine <=> Coniferyl aldehyde + S-Adenosyl-L-homocysteine (R06574, EC 2.1.1.68). Catalysed by caffeic acid 3-O-methyltransferase / acetylserotonin O-methyltransferase / flavone 3'-O-methyltransferase: 105037617, 105042923, 105054950, 105054951, 105054994.
- Coniferyl aldehyde <=> Ferulate. Coniferyl aldehyde + H2O + NAD+ <=> Ferulate + NADH + H+ (R05700, EC 1.2.1.68). Catalysed by coniferyl-aldehyde dehydrogenase: 105047732, 105048426, 105048511, 105048589.
- Coniferyl aldehyde <=> Ferulate. Coniferyl aldehyde + H2O + NADP+ <=> Ferulate + NADPH + H+ (R05701, EC 1.2.1.68). Catalysed by coniferyl-aldehyde dehydrogenase: 105047732, 105048426, 105048511, 105048589.
- 4-Coumaryl alcohol <=> p-Hydroxyphenyl lignin (R04007, EC 1.11.1.7). Catalysed by peroxidase: 105032523, 105032877, 105033254, 105033308, 105033318, 105034583, 105034681, 105034682, 105035917, 105036233, 105036889, 105037124, 105037730, 105039154, 105039378, 105039556, 105040157, 105040594, 105040595, 105040597, 105040598, 105042952, 105043191, 105043250, 105043251, 105043889, 105044629, 105044783, 105044786, 105044787, 105044789, 105044940, 105044941, 105044943, 105045085, 105045942, 105046888, 105047025, 105047112, 105048152, 105049037, 105049726, 105049808, 105049894, 105050289, 105051742, 105052133, 105052142, 105052151, 105052267, 105052269, 105052647, 105054323, 105054919, 105055124, 105055428, 105055531, 105056224, 105056486, 105056778, 105057181, 105057296, 105057368, 105058444, 105058658, 105059657, 105059759, 109506020, 109506113, 140852142, 140852148, 140852151, 140854025, 140854048, 140854152, 140855444, 140855732, 140856901, 140857770, 140857771, 140858086, 140858087; peroxiredoxin 6: 105044939, 105055094.
- 5-O-Caffeoylshikimic acid <=> Caffeate. 5-O-Caffeoylshikimic acid + H2O <=> Caffeate + Shikimate (R10701, EC 3.1.1.-). Catalysed by caffeoylshikimate esterase: 105034148, 105034149, 105035687, 105041212, 105045187, 105045747, 105045749, 105047856.
- Sinapoyl aldehyde <=> Sinapoyl-CoA. Sinapoyl aldehyde + CoA + NADP+ <=> Sinapoyl-CoA + NADPH + H+ (R02220, EC 1.2.1.44). Catalysed by cinnamoyl-CoA reductase: 105032902, 105032903, 105034771, 105036005, 105050729, 105060184.
- Sinapoyl aldehyde <=> Sinapate. Sinapoyl aldehyde + NAD+ + H2O <=> Sinapate + NADH + H+ (R07441, EC 1.2.1.68). Catalysed by coniferyl-aldehyde dehydrogenase: 105047732, 105048426, 105048511, 105048589.
- Sinapoyl aldehyde <=> Sinapate. Sinapoyl aldehyde + NADP+ + H2O <=> Sinapate + NADPH + H+ (R07442, EC 1.2.1.68). Catalysed by coniferyl-aldehyde dehydrogenase: 105047732, 105048426, 105048511, 105048589.
- Geranylgeranyl diphosphate <=> Phytyl diphosphate. Geranylgeranyl diphosphate + 3 H+ + 3 NADPH <=> Phytyl diphosphate + 3 NADP+ (R02063, EC 1.3.1.83). Catalysed by geranylgeranyl diphosphate/geranylgeranyl-bacteriochlorophyllide a reductase: 105032269.
- Geranylgeranyl diphosphate <=> all-trans-Nonaprenyl diphosphate. Geranylgeranyl diphosphate + 5 Isopentenyl diphosphate <=> all-trans-Nonaprenyl diphosphate + 5 Diphosphate (R09251, EC 2.5.1.85). Catalysed by all-trans-nonaprenyl-diphosphate synthase: 105047202, 105048867.
- ent-7alpha-Hydroxykaur-16-en-19-oic acid <=> 6beta,7beta-Dihydroxykaurenoic acid. ent-7alpha-Hydroxykaur-16-en-19-oic acid + [Reduced NADPH---hemoprotein reductase] + Oxygen <=> 6beta,7beta-Dihydroxykaurenoic acid + [Oxidized NADPH---hemoprotein reductase] + H2O (R06296, EC 1.14.14.107). Catalysed by ent-kaurenoic acid monooxygenase: 105055009, 105059578.
- all-trans-Neurosporene <=> beta-Zeacarotene (R04801, EC 5.5.1.19). Catalysed by lycopene beta-cyclase: 105060532.
- Dimethylallyl diphosphate <=> tRNA containing 6-isopentenyladenosine. Dimethylallyl diphosphate + tRNA adenine <=> Diphosphate + tRNA containing 6-isopentenyladenosine (R01122, EC 2.5.1.75). Catalysed by tRNA dimethylallyltransferase: 105058969, 105059645.
- cis-Zeatin <=> O-beta-D-Glucopyranosyl-cis-zeatin. UDP-glucose + cis-Zeatin <=> UDP + O-beta-D-Glucopyranosyl-cis-zeatin (R07260, EC 2.4.1.215). Catalysed by cis-zeatin O-glucosyltransferase: 105036092, 105042888, 140856905.
- Dimethylallyl diphosphate <=> N6-(delta2-Isopentenyl)-adenosine 5'-monophosphate. Dimethylallyl diphosphate + AMP <=> Diphosphate + N6-(delta2-Isopentenyl)-adenosine 5'-monophosphate (R04038, EC 2.5.1.27). Catalysed by adenylate dimethylallyltransferase (cytokinin synthase): 105034142, 105034155, 105049138, 105052792, 105060472.
- N6-(delta2-Isopentenyl)-adenosine 5'-monophosphate <=> trans-Zeatin riboside monophosphate. N6-(delta2-Isopentenyl)-adenosine 5'-monophosphate + [Reduced NADPH---hemoprotein reductase] + Oxygen <=> trans-Zeatin riboside monophosphate + [Oxidized NADPH---hemoprotein reductase] + H2O (R08055). Catalysed by cytokinin trans-hydroxylase: 105036209.
- Dihydrozeatin <=> Dihydrozeatin-O-glucoside. Dihydrozeatin + UDP-glucose <=> Dihydrozeatin-O-glucoside + UDP (R08076, EC 2.4.1.-). Catalysed by UDP-glucosyltransferase 73C: 105040214, 105040215, 105060506, 105060607.
- N6-(Delta2-Isopentenyl)-adenine <=> Adenine. N6-(Delta2-Isopentenyl)-adenine + H2O + Acceptor <=> Adenine + 3-Methyl-2-butenal + Reduced acceptor (R05708, EC 1.5.99.12). Catalysed by cytokinin dehydrogenase: 105034257, 105034323, 105034779, 105038772, 105040417, 105041828, 105045337, 105053099, 105053404, 105057678, 105059208, 105059463.
- Dimethylallyl diphosphate <=> Isopentenyladenosine-5'-triphosphate. Dimethylallyl diphosphate + ATP <=> Isopentenyladenosine-5'-triphosphate + Diphosphate (R08051, EC 2.5.1.112). Catalysed by adenylate dimethylallyltransferase (cytokinin synthase): 105034142, 105034155, 105049138, 105052792, 105060472.
- Isopentenyladenosine-5'-triphosphate <=> trans-Zeatin riboside triphosphate. Isopentenyladenosine-5'-triphosphate + [Reduced NADPH---hemoprotein reductase] + Oxygen <=> trans-Zeatin riboside triphosphate + [Oxidized NADPH---hemoprotein reductase] + H2O (R08053). Catalysed by cytokinin trans-hydroxylase: 105036209.
- Dimethylallyl diphosphate <=> Isoprene. Dimethylallyl diphosphate <=> Isoprene + Diphosphate (R08199, EC 4.2.3.27). Catalysed by isoprene synthase: 105046866, 105057539.
